SRR9274607.asm1 (Gibbons-Lab/2021_microbiome_course_data): Nucleotides
Organism: an organism or community that the file does not name
8 reactions and 7 genes.
The model file names no subsystems; reactions are grouped by the subsystem or pathway that their identifiers have in BiGG, VMH, KEGG or MetaCyc, so a group may be only a fragment of its pathway.

reaction | equation | compartment | EC | gene rule | PMID
ADKd: Adenylate kinase (d form) | DAMP + DATP <-> 2 DADP | cytosol | - | k141_712_4 | -
ADPGLC: ADPglucose diphosphatase | ADPglucose + H2O -> AMP + D-Glucose 1-phosphate + 2 H+ | cytosol | 3.6.1.13, 3.6.1.21, 3.6.1.9 | - | -
BPNT2: 3'-Phospho-5'-adenylyl sulfate 3'-phosphohydrolase | H2O + 3'-Phosphoadenylyl sulfate -> Adenosine 5'-phosphosulfate + Phosphate | cytosol | 3.1.3.7 | k141_1319_29 | -
CPK1: Adenylate kinase | CMP + CTP <-> 2 CDP | cytosol | - | k141_712_4 | -
CYTK2_1: Adenylate kinase | CTP + DCMP <-> CDP + DCDP | cytosol | - | k141_712_4 | -
NDP8: Nucleoside-diphosphatase (dUDP) | DUDP + H2O -> DUMP + H+ + Phosphate | cytosol | 3.6.1.23 | k141_1339_74 | -
NDPK10: Nucleoside-diphosphate kinase (ATP dIDP) | ATP + DIDP; 2'-deoxyinosine-5'-diphosphate(3-) <-> ADP + DITP(4-) | cytosol | 2.7.4.6 | k141_1861_56 or k141_712_4 | -
SADT: Sulfate adenylyltransferase | ATP + H+ + Sulfate -> Adenosine 5'-phosphosulfate + Diphosphate | cytosol | 2.7.7.4 | k141_1319_27 or (k141_1319_25 and k141_1319_26) | -

Genes: k141_712_4, k141_1319_29, k141_1339_74, k141_1861_56, k141_1319_27, k141_1319_25, k141_1319_26